One subsystem of KBase model GCF_000231385.2, a genome-scale metabolic model of Desulfosporosinus meridiei DSM 13257: 3 reactions and 3 genes.
The model file names no subsystems; reactions are grouped by the subsystem or pathway that their identifiers have in BiGG, VMH, KEGG or MetaCyc, so a group may be only a fragment of its pathway.

reaction | equation | compartment | EC | gene rule | PMID
UDP-N-acetylmuramate:L-alanine ligase (ADP-forming) | ATP + L-Alanine + UDP-MurNAc => ADP + Phosphate + H+ + UDP-N-acetylmuramoyl-L-alanine | cytosol | 6.3.2.8 | DESMER_RS01450 | -
UDP-N-acetylmuramoyl-L-alanine:D-glutamate ligase(ADP-forming) | ATP + D-Glutamate + UDP-N-acetylmuramoyl-L-alanine => ADP + Phosphate + H+ + UDP-N-acetylmuramoyl-L-alanyl-D-glutamate | cytosol | 6.3.2.9 | DESMER_RS18515 | -
glutamate racemase | L-Glutamate <=> D-Glutamate | cytosol | 5.1.1.3 | DESMER_RS20550 | -

Subsystem: D-Glutamine and D-glutamate metabolism